One subsystem of SRR9275262.asm1 (Gibbons-Lab/2021_microbiome_course_data), a genome-scale metabolic model of an organism or community that the file does not name: 94 reactions and 3 genes.
The model file names no subsystems; reactions are grouped by the subsystem or pathway that their identifiers have in BiGG, VMH, KEGG or MetaCyc, so a group may be only a fragment of its pathway.

1. 3 Hydroxyacyl ACPCoA Transacylase
   (R)-3-Hydroxyoctanoyl-[acyl-carrier protein] + CoA <-> Acyl carrier protein + (R)-Hydroxyoctanoyl-CoA  (cytosol)

2. 3 hydroxyacyl Coa dehydratase   3R  3 hydroxyoctanoyl CoA
   (R)-Hydroxyoctanoyl-CoA <-> H2O + Trans-Oct-2-enoyl-CoA  (cytosol)
   Genes: k141_100_1

3. R hydroxy acyl CoA thioesterase  C80
   (R)-Hydroxyoctanoyl-CoA + H2O -> 3 hydroxyoctanoic acid + CoA + H+  (cytosol)

4. R 3 Hydroxyacid Acyl CoA Synthetase  C80
   3 hydroxyoctanoic acid + ATP + CoA -> (R)-Hydroxyoctanoyl-CoA + AMP + Diphosphate  (cytosol)
   Genes: k141_170_10

5. 3R  3 Hydroxyacyl CoANADP oxidoreductase, EC 1.1.1.36
   3-Oxooctanoyl-CoA + H+ + NADPH <-> (R)-Hydroxyoctanoyl-CoA + NADP+  (cytosol)
   Genes: k141_12_124

6. R 3 Hydroxyacid Acyl CoA Synthetase  C40
   ATP + (R)-3-Hydroxybutanoate + CoA -> (R)-3-Hydroxybutyryl-CoA + AMP + Diphosphate  (cytosol)
   Genes: k141_170_10

7. 3R  3 Hydroxyacyl CoANADP oxidoreductase, EC 1.1.1.36
   3-Oxodecanoyl-CoA + H+ + NADPH <-> (R)-Hydroxydecanoyl-CoA + NADP+  (cytosol)
   Genes: k141_12_124

8. 3 hydroxyacyl Coa dehydratase   3R  3 hydroxydecanoyl CoA
   (R)-Hydroxydecanoyl-CoA <-> Trans-Dec-2-enoyl-CoA + H2O  (cytosol)
   Genes: k141_100_1

9. R hydroxy acyl CoA thioesterase  C100
   (R)-Hydroxydecanoyl-CoA + H2O -> 3 hydroxydecanoic acid + CoA + H+  (cytosol)

10. R 3 Hydroxyacid Acyl CoA Synthetase  C100
   3 hydroxydecanoic acid + ATP + CoA -> (R)-Hydroxydecanoyl-CoA + AMP + Diphosphate  (cytosol)
   Genes: k141_170_10

11. R  Hydroxyacyl CoANADP oxidoreductase
   3-Oxododecanoyl-CoA + H+ + NADPH <-> (R)-3-Hydroxydodecanoyl-CoA + NADP+  (cytosol)
   Genes: k141_12_124

12. 3 hydroxyacyl Coa dehydratase   3R  3 hydroxydodecanoyl CoA
   (R)-3-Hydroxydodecanoyl-CoA <-> Trans-Dodec-2-enoyl-CoA + H2O  (cytosol)
   Genes: k141_100_1

13. R hydroxy acyl CoA thioesterase  C120
   (R)-3-Hydroxydodecanoyl-CoA + H2O -> 3 Hydroxydodecanoic acid + CoA + H+  (cytosol)

14. R 3 Hydroxyacid Acyl CoA Synthetase  C120
   3 Hydroxydodecanoic acid + ATP + CoA -> (R)-3-Hydroxydodecanoyl-CoA + AMP + Diphosphate  (cytosol)
   Genes: k141_170_10

15. R  Hydroxyacyl CoANADP oxidoreductase
   3 oxo 5Z dodedecenyl CoA + H+ + NADPH <-> (R)-Hydroxydodecanoyl-5-en-CoA + NADP+  (cytosol)
   Genes: k141_12_124

16. 3 hydroxyacyl Coa dehydratase   3R  3 hydroxy  5Z  dodedecenyl CoA
   (R)-Hydroxydodecanoyl-5-en-CoA <-> Trans cis dodedeca 2 5 dienoyl CoA + H2O  (cytosol)
   Genes: k141_100_1

17. R hydroxy acyl CoA thioesterase  C121
   (R)-Hydroxydodecanoyl-5-en-CoA + H2O -> 3 Hydroxydodecanoic 5 en acid + CoA + H+  (cytosol)

18. R 3 Hydroxyacid Acyl CoA Synthetase  C121
   3 Hydroxydodecanoic 5 en acid + ATP + CoA -> (R)-Hydroxydodecanoyl-5-en-CoA + AMP + Diphosphate  (cytosol)
   Genes: k141_170_10

19. R  Hydroxyacyl CoANADP oxidoreductase
   3 oxo 6Z dodedecenyl CoA + H+ + NADPH <-> 3 hydroxy 6Z dodedecenyl CoA + NADP+  (cytosol)
   Genes: k141_12_124

20. 3 hydroxyacyl Coa dehydratase   R  3 hydroxy  6Z  dodedecenyl CoA
   3 hydroxy 6Z dodedecenyl CoA <-> Trans cis dodedec 2 6 dienoyl CoA + H2O  (cytosol)
   Genes: k141_100_1

21. R hydroxy acyl CoA thioesterase  C121d6
   3 hydroxy 6Z dodedecenyl CoA + H2O -> 3 Hydroxydodecanoic 6 en acid + CoA + H+  (cytosol)

22. R 3 Hydroxyacid Acyl CoA Synthetase  C121d6
   3 Hydroxydodecanoic 6 en acid + ATP + CoA -> 3 hydroxy 6Z dodedecenyl CoA + AMP + Diphosphate  (cytosol)
   Genes: k141_170_10

23. 3R  3 Hydroxyacyl CoANADP oxidoreductase, EC 1.1.1.36
   3-Oxotetradecanoyl-CoA + H+ + NADPH <-> (R)-3-hydroxytetradecanoyl-coa + NADP+  (cytosol)
   Genes: k141_12_124

24. 3 hydroxyacyl Coa dehydratase   3R  3 hydroxytetradecanoyl CoA
   (R)-3-hydroxytetradecanoyl-coa <-> H2O + Trans-Tetradec-2-enoyl-CoA  (cytosol)
   Genes: k141_100_1

25. R hydroxy acyl CoA thioesterase  C140
   (R)-3-hydroxytetradecanoyl-coa + H2O -> 3 Hydroxytetradecanoic acid + CoA + H+  (cytosol)

26. R 3 Hydroxyacid Acyl CoA Synthetase  C140
   3 Hydroxytetradecanoic acid + ATP + CoA -> (R)-3-hydroxytetradecanoyl-coa + AMP + Diphosphate  (cytosol)
   Genes: k141_170_10

27. R  Hydroxyacyl CoANADP oxidoreductase
   3 oxo 5Z tetradecenyl CoA + H+ + NADPH <-> 3 hydroxy 5Z tetradecenyl CoA + NADP+  (cytosol)
   Genes: k141_12_124

28. 3 hydroxyacyl Coa dehydratase   3R  3 hydroxy  5Z  tetradecenyl CoA
   3 hydroxy 5Z tetradecenyl CoA <-> H2O + Trans cis tetradeca 2 5 dienoyl CoA  (cytosol)
   Genes: k141_100_1

29. R hydroxy acyl CoA thioesterase  C141
   3 hydroxy 5Z tetradecenyl CoA + H2O -> 3 hydroxy 5Z tetradecenic acid + CoA + H+  (cytosol)

30. R 3 Hydroxyacid Acyl CoA Synthetase  C141
   3 hydroxy 5Z tetradecenic acid + ATP + CoA -> 3 hydroxy 5Z tetradecenyl CoA + AMP + Diphosphate  (cytosol)
   Genes: k141_170_10

31. R  Hydroxyacyl CoANADP oxidoreductase
   3 oxo 7Z tetradecenyl CoA + H+ + NADPH <-> (R)-3-hydroxy-cis-myristol-7-eoyl-CoA + NADP+  (cytosol)
   Genes: k141_12_124

32. 3 hydroxyacyl Coa dehydratase   3R  3 hydroxy  7Z  tetradecenyl CoA
   (R)-3-hydroxy-cis-myristol-7-eoyl-CoA <-> H2O + Trans cis tetradeca 2 7 dienoyl CoA  (cytosol)
   Genes: k141_100_1

33. R hydroxy acyl CoA thioesterase  C141
   (R)-3-hydroxy-cis-myristol-7-eoyl-CoA + H2O -> 3 hydroxy cis myristol 7 en + CoA + H+  (cytosol)

34. R 3 Hydroxyacid Acyl CoA Synthetase  C141
   3 hydroxy cis myristol 7 en + ATP + CoA -> (R)-3-hydroxy-cis-myristol-7-eoyl-CoA + AMP + Diphosphate  (cytosol)
   Genes: k141_170_10

35. R  Hydroxyacyl CoANADP oxidoreductase
   3 oxo 5Z 8Z tetradec dienyl CoA + H+ + NADPH <-> 3 hydroxy 5Z 8Z tetradecedienyl CoA + NADP+  (cytosol)
   Genes: k141_12_124

36. 3 hydroxyacyl Coa dehydratase   3R  3 hydroxy 5Z 8Z  tetradecedienyl CoA
   3 hydroxy 5Z 8Z tetradecedienyl CoA <-> H2O + Trans cis cis tetradec 2 5 8 trienoyl CoA  (cytosol)
   Genes: k141_100_1

37. R hydroxy acyl CoA thioesterase  C142
   3 hydroxy 5Z 8Z tetradecedienyl CoA + H2O -> 3 hydroxy 5Z 8Z tetradecedienic acid + CoA + H+  (cytosol)

38. R 3 Hydroxyacid Acyl CoA Synthetase  C142
   3 hydroxy 5Z 8Z tetradecedienic acid + ATP + CoA -> 3 hydroxy 5Z 8Z tetradecedienyl CoA + AMP + Diphosphate  (cytosol)
   Genes: k141_170_10

39. 3R  3 Hydroxyacyl CoANADP oxidoreductase, EC 1.1.1.36
   3-Oxohexanoyl-CoA + H+ + NADPH <-> (R)-Hydroxyhexanoyl-CoA + NADP+  (cytosol)
   Genes: k141_12_124

40. 3 hydroxyacyl Coa dehydratase   3R  3 hydroxyhexanoyl CoA
   (R)-Hydroxyhexanoyl-CoA <-> H2O + Trans-Hex-2-enoyl-CoA  (cytosol)
   Genes: k141_100_1

41. R hydroxy acyl CoA thioesterase  C60
   (R)-Hydroxyhexanoyl-CoA + H2O -> 3 hydroxyhexanoic acid + CoA + H+  (cytosol)

42. R 3 Hydroxyacid Acyl CoA Synthetase  C60
   3 hydroxyhexanoic acid + ATP + CoA -> (R)-Hydroxyhexanoyl-CoA + AMP + Diphosphate  (cytosol)
   Genes: k141_170_10

43. 3R  3 Hydroxyacyl CoANADP oxidoreductase
   3 oxoheptanoyl CoA + H+ + NADPH <-> 3 Hydroxyheptanoyl CoA + NADP+  (cytosol)
   Genes: k141_12_124

44. 3 hydroxyacyl Coa dehydratase   3R  3 hydroxyheptanoyl CoA
   3 Hydroxyheptanoyl CoA <-> H2O + Hep 2 enoyl CoA  (cytosol)
   Genes: k141_100_1

45. R hydroxy acyl CoA thioesterase  C70
   3 Hydroxyheptanoyl CoA + H2O -> 3 hydroxyheptanoic acid + CoA + H+  (cytosol)

46. R 3 Hydroxyacid Acyl CoA Synthetase  C70
   3 hydroxyheptanoic acid + ATP + CoA -> 3 Hydroxyheptanoyl CoA + AMP + Diphosphate  (cytosol)
   Genes: k141_170_10

47. 3R  3 Hydroxyacyl CoANADP oxidoreductase
   3 Oxononanoyl CoA + H+ + NADPH <-> 3 Hydroxynonanoyl CoA + NADP+  (cytosol)
   Genes: k141_12_124

48. 3 hydroxyacyl Coa dehydratase   3R  3 hydroxynonanoyl CoA
   3 Hydroxynonanoyl CoA <-> H2O + Nona 2 enoyl CoA  (cytosol)
   Genes: k141_100_1

49. R hydroxy acyl CoA thioesterase  C90
   3 Hydroxynonanoyl CoA + H2O -> 3 hydroxynonanoic acid + CoA + H+  (cytosol)

50. R 3 Hydroxyacid Acyl CoA Synthetase  C90
   3 hydroxynonanoic acid + ATP + CoA -> 3 Hydroxynonanoyl CoA + AMP + Diphosphate  (cytosol)
   Genes: k141_170_10

51. R  Hydroxyacyl CoANADP oxidoreductase
   3 Oxophenyldecanoyl CoA + H+ + NADPH <-> 3 Hydroxyphenyldecanoyl CoA + NADP+  (cytosol)
   Genes: k141_12_124

52. 3 hydroxyacyl Coa dehydratase   3R  3 hydroxyphenyldecanoyl CoA
   3 Hydroxyphenyldecanoyl CoA <-> H2O + Phenyl deca 2 enoyl CoA  (cytosol)
   Genes: k141_100_1

53. R hydroxy phenyl acyl CoA thioesterase  Phenyl C100
   3 Hydroxyphenyldecanoyl CoA + H2O -> 3 Hydroxy 10 phenyldecanoic acid + CoA + H+  (cytosol)

54. R 3 Hydroxyacid Acyl CoA Synthetase  Phenyl C100
   3 Hydroxy 10 phenyldecanoic acid + ATP + CoA -> 3 Hydroxyphenyldecanoyl CoA + AMP + Diphosphate  (cytosol)
   Genes: k141_170_10

55. R  Hydroxyacyl CoANADP oxidoreductase
   3 Oxophenylbutanoyl CoA + H+ + NADPH <-> 3 Hydroxyphenylbutanoyl CoA + NADP+  (cytosol)
   Genes: k141_12_124

56. 3 hydroxyacyl Coa dehydratase   3R  3 hydroxyphenylbutanoyl CoA
   3 Hydroxyphenylbutanoyl CoA <-> H2O + 4 Phenyl but 2 enoyl CoA  (cytosol)
   Genes: k141_100_1

57. R hydroxy phenyl acyl CoA thioesterase  Phenyl C40
   3 Hydroxyphenylbutanoyl CoA + H2O -> 3 Hydroxyphenylbutanoic acid + CoA + H+  (cytosol)

58. R 3 Hydroxyacid Acyl CoA Synthetase  Phenyl C40
   3 Hydroxyphenylbutanoic acid + ATP + CoA -> 3 Hydroxyphenylbutanoyl CoA + AMP + Diphosphate  (cytosol)
   Genes: k141_170_10

59. R  Hydroxyacyl CoANADP oxidoreductase
   3 Oxophenylpentanoyl CoA + H+ + NADPH <-> 3 Hydroxyphenylpentanoyl CoA + NADP+  (cytosol)
   Genes: k141_12_124

60. 3 hydroxyacyl Coa dehydratase   3R  3 hydroxyphenylpentanoyl CoA
   3 Hydroxyphenylpentanoyl CoA <-> H2O + Phenyl pent 2 enoyl CoA  (cytosol)
   Genes: k141_100_1

61. R hydroxy phenyl acyl CoA thioesterase  Phenyl C50
   3 Hydroxyphenylpentanoyl CoA + H2O -> 3 Hydroxy 5 phenylpentanoic acic + CoA + H+  (cytosol)

62. R 3 Hydroxyacid Acyl CoA Synthetase  Phenyl C50
   3 Hydroxy 5 phenylpentanoic acic + ATP + CoA -> 3 Hydroxyphenylpentanoyl CoA + AMP + Diphosphate  (cytosol)
   Genes: k141_170_10

63. R  Hydroxyacyl CoANADP oxidoreductase
   3 Oxophenylhexanoyl CoA + H+ + NADPH <-> 3 Hydroxyphenylhexanoyl CoA + NADP+  (cytosol)
   Genes: k141_12_124

64. 3 hydroxyacyl Coa dehydratase   3R  3 hydroxyphenylhexanoyl CoA
   3 Hydroxyphenylhexanoyl CoA <-> H2O + Phenyl hexa 2 enoyl CoA  (cytosol)
   Genes: k141_100_1

65. R hydroxy phenyl acyl CoA thioesterase  Phenyl C60
   3 Hydroxyphenylhexanoyl CoA + H2O -> 3 Hydroxy 6 phenylhexanoic acid + CoA + H+  (cytosol)

66. R 3 Hydroxyacid Acyl CoA Synthetase  Phenyl C60
   3 Hydroxy 6 phenylhexanoic acid + ATP + CoA -> 3 Hydroxyphenylhexanoyl CoA + AMP + Diphosphate  (cytosol)
   Genes: k141_170_10

67. R  Hydroxyacyl CoANADP oxidoreductase
   3 Oxophenylheptanoyl CoA + H+ + NADPH <-> 3 Hydroxyphenylheptanoyl CoA + NADP+  (cytosol)
   Genes: k141_12_124

68. 3 hydroxyacyl Coa dehydratase   3R  3 hydroxyphenylheptanoyl CoA
   3 Hydroxyphenylheptanoyl CoA <-> H2O + Phenyl hepta 2 enoyl CoA  (cytosol)
   Genes: k141_100_1

69. R hydroxy phenyl acyl CoA thioesterase  Phenyl C70
   3 Hydroxyphenylheptanoyl CoA + H2O -> 3 Hydroxy 7 phenylheptanoic acid + CoA + H+  (cytosol)

70. R 3 Hydroxyacid Acyl CoA Synthetase  Phenyl C70
   3 Hydroxy 7 phenylheptanoic acid + ATP + CoA -> 3 Hydroxyphenylheptanoyl CoA + AMP + Diphosphate  (cytosol)
   Genes: k141_170_10

71. R  Hydroxyacyl CoANADP oxidoreductase
   3 Oxophenyloctanoyl CoA + H+ + NADPH <-> 3 Hydroxyphenyloctanoyl CoA + NADP+  (cytosol)
   Genes: k141_12_124

72. 3 hydroxyacyl Coa dehydratase   3R  3 hydroxyphenyloctanoyl CoA
   3 Hydroxyphenyloctanoyl CoA <-> H2O + Phenyl octa 2 enoyl CoA  (cytosol)
   Genes: k141_100_1

73. R hydroxy phenyl acyl CoA thioesterase  Phenyl C80
   3 Hydroxyphenyloctanoyl CoA + H2O -> 3 Hydroxy 8 phenyloctanoic acid + CoA + H+  (cytosol)

74. R 3 Hydroxyacid Acyl CoA Synthetase  Phenyl C80
   3 Hydroxy 8 phenyloctanoic acid + ATP + CoA -> 3 Hydroxyphenyloctanoyl CoA + AMP + Diphosphate  (cytosol)
   Genes: k141_170_10

75. R  Hydroxyacyl CoANADP oxidoreductase
   3 Oxophenylnonanoyl CoA + H+ + NADPH <-> 3 Hydroxyphenylnonanoyl CoA + NADP+  (cytosol)
   Genes: k141_12_124

76. 3 hydroxyacyl Coa dehydratase   3R  3 hydroxyphenylnonanoyl CoA
   3 Hydroxyphenylnonanoyl CoA <-> H2O + Phenyl nona 2 enoyl CoA  (cytosol)
   Genes: k141_100_1

77. R hydroxy phenyl acyl CoA thioesterase  Phenyl C90
   3 Hydroxyphenylnonanoyl CoA + H2O -> 3 Hydroxy 9 phenylnonanoic acid + CoA + H+  (cytosol)

78. R 3 Hydroxyacid Acyl CoA Synthetase  Phenyl C90
   3 Hydroxy 9 phenylnonanoic acid + ATP + CoA -> 3 Hydroxyphenylnonanoyl CoA + AMP + Diphosphate  (cytosol)
   Genes: k141_170_10

79. R  Hydroxyacyl CoANADP oxidoreductase
   3 Oxo 6 acetylthiohexanoyl CoA + H+ + NADPH <-> 3 Hydroxy 6 acetylthiohexanoyl CoA + NADP+  (cytosol)
   Genes: k141_12_124

80. 3 hydroxyacyl Coa dehydratase   3R  3 hydroxy 6 acetylthiohexanoyl CoA
   3 Hydroxy 6 acetylthiohexanoyl CoA <-> 6 acetylthiohex 2 enoyl CoA + H2O  (cytosol)
   Genes: k141_100_1

81. R hydroxy acetylthio acyl CoA thioesterase  Acetylthio C60
   3 Hydroxy 6 acetylthiohexanoyl CoA + H2O -> 3 Hydroxy 6acetylthiohexanoic acid + CoA + H+  (cytosol)

82. R 3 Hydroxyacid Acyl CoA Synthetase  Acetylthio C60
   3 Hydroxy 6acetylthiohexanoic acid + ATP + CoA -> 3 Hydroxy 6 acetylthiohexanoyl CoA + AMP + Diphosphate  (cytosol)
   Genes: k141_170_10

83. R 3 Hydroxyacid Acyl CoA Synthetase  C101
   3 Hydroxy 4Z decenic acid + ATP + CoA -> 3 Hydroxy 4Z decenoyl CoA + AMP + Diphosphate  (cytosol)
   Genes: k141_170_10

84. 3 hydroxyacyl Coa dehydratase   R  3 hydroxy  4Z  decenyl CoA
   3 Hydroxy 4Z decenoyl CoA <-> 2 trans 4 cis decadienoyl CoA + H2O  (cytosol)
   Genes: k141_100_1

85. R hydroxy phenyl acyl CoA thioesterase  C101
   3 Hydroxy 4Z decenoyl CoA + H2O -> 3 Hydroxy 4Z decenic acid + CoA + H+  (cytosol)

86. R 3 Hydroxyacid Acyl CoA Synthetase  C160
   3 Hydroxyhexadecanoic acid + ATP + CoA -> 3 Hydroxyhexadecanoyl CoA + AMP + Diphosphate  (cytosol)
   Genes: k141_170_10

87. 3 hydroxyacyl Coa dehydratase   3R  3 hydroxyhexadecanoyl CoA
   3 Hydroxyhexadecanoyl CoA <-> H2O + Trans-Hexadec-2-enoyl-CoA  (cytosol)
   Genes: k141_100_1

88. R hydroxy acyl CoA thioesterase  C160
   3 Hydroxyhexadecanoyl CoA + H2O -> 3 Hydroxyhexadecanoic acid + CoA + H+  (cytosol)

89. R 3 Hydroxyacid Acyl CoA Synthetase  C50
   3 Hydroxypentanoic acid + ATP + CoA -> 3 Hydroxpypentoyl CoA + AMP + Diphosphate  (cytosol)
   Genes: k141_170_10

90. 3 hydroxyacyl Coa dehydratase   3R  3 hydroxypentanoyl CoA
   3 Hydroxpypentoyl CoA <-> H2O + Pent-2-enoyl-CoA  (cytosol)
   Genes: k141_100_1

91. R hydroxy acyl CoA thioesterase  C50
   3 Hydroxpypentoyl CoA + H2O -> 3 Hydroxypentanoic acid + CoA + H+  (cytosol)

92. R 3 Hydroxyacid Acyl CoA Synthetase  Acetylthio C40
   3 Hydroxy 4 acetylthiobutanoic acid + ATP + CoA -> 3 Hydroxy 4 acetylthiobutanyl CoA + AMP + Diphosphate  (cytosol)
   Genes: k141_170_10

93. 3 hydroxyacyl Coa dehydratase   3R  3 hydroxy 4 acetylthiobutanoyl CoA
   3 Hydroxy 4 acetylthiobutanyl CoA <-> 4 acetylthiobut 2 enoyl CoA + H2O  (cytosol)
   Genes: k141_100_1

94. R hydroxy acetylthio acyl CoA thioesterase  Acetylthio C40
   3 Hydroxy 4 acetylthiobutanyl CoA + H2O -> 3 Hydroxy 4 acetylthiobutanoic acid + CoA + H+  (cytosol)

Subsystem: PHAs Metabolism